Biosynthesis of cofactors - Salinivibrio costicola (part 1 of 2)
KEGG pathway scot01240
Organism: Salinivibrio costicola (Prokaryotes > Bacteria > other Gammaproteobacteria > Salinivibrio)
Derived from the reference map by orthology, which does not show that the pathway is active here.
Class: Pathway map

## Heme biosynthesis, plants and bacteria, glutamate => heme (module M00121, complete in this genome)
1. L-Glutamate => L-Glutamyl-tRNA(Glu). tRNA(Glu) + L-Glutamate + ATP <=> L-Glutamyl-tRNA(Glu) + Diphosphate + AMP (R05578, EC 6.1.1.17). Catalysed by glutamyl-tRNA synthetase: gltX (HBA18_04040).
2. L-Glutamyl-tRNA(Glu) => (S)-4-Amino-5-oxopentanoate. L-Glutamyl-tRNA(Glu) + NADPH + H+ <=> (S)-4-Amino-5-oxopentanoate + tRNA(Glu) + NADP+ (R04109, EC 1.2.1.70). Catalysed by glutamyl-tRNA reductase: hemA (HBA18_04165).
3. (S)-4-Amino-5-oxopentanoate => 5-Aminolevulinate. 5-Aminolevulinate <=> (S)-4-Amino-5-oxopentanoate (R02272, EC 5.4.3.8). Catalysed by glutamate-1-semialdehyde 2,1-aminomutase: hemL (HBA18_02660).
4. 5-Aminolevulinate => Porphobilinogen. 2 5-Aminolevulinate <=> Porphobilinogen + 2 H2O (R00036, EC 4.2.1.24). Catalysed by porphobilinogen synthase: hemB (HBA18_00240).
5. Porphobilinogen => Hydroxymethylbilane. 4 Porphobilinogen + H2O <=> Hydroxymethylbilane + 4 Ammonia (R00084, EC 2.5.1.61). Catalysed by hydroxymethylbilane synthase: hemC (HBA18_13050).
6. Hydroxymethylbilane => Uroporphyrinogen III. Hydroxymethylbilane <=> Uroporphyrinogen III + H2O (R03165, EC 4.2.1.75). Catalysed by uroporphyrinogen-III synthase: HBA18_13055.
7. Uroporphyrinogen III => Coproporphyrinogen III. Uroporphyrinogen III <=> Coproporphyrinogen III + 4 CO2 (R03197, EC 4.1.1.37). Catalysed by uroporphyrinogen decarboxylase: hemE (HBA18_12610).
8. Coproporphyrinogen III => Protoporphyrinogen IX. Coproporphyrinogen III + Oxygen <=> Protoporphyrinogen IX + 2 CO2 + 2 H2O (R03220, EC 1.3.3.3). Catalysed by coproporphyrinogen III oxidase: hemF (HBA18_13200). Alternatively: Coproporphyrinogen III + 2 S-Adenosyl-L-methionine <=> Protoporphyrinogen IX + 2 CO2 + 2 L-Methionine + 2 5'-Deoxyadenosine (R06895, EC 1.3.98.3). Catalysed by oxygen-independent coproporphyrinogen III oxidase: hemN (HBA18_12920).
9. Protoporphyrinogen IX => Protoporphyrin. Protoporphyrinogen IX + 3 Quinone <=> Protoporphyrin + 3 Hydroquinone (R09489, EC 1.3.5.3). Catalysed by menaquinone-dependent protoporphyrinogen oxidase: hemG (HBA18_00095).
10. Protoporphyrin => Heme. Protoporphyrin + Fe2+ <=> Heme + 2 H+ (R00310, EC 4.98.1.1). Catalysed by protoporphyrin/coproporphyrin ferrochelatase: hemH (HBA18_04840).

## Pimeloyl-ACP biosynthesis, BioC-BioH pathway, malonyl-ACP => pimeloyl-ACP (module M00572, complete in this genome)
1. Malonyl-[acyl-carrier protein] => Malonyl-[acp] methyl ester. S-Adenosyl-L-methionine + Malonyl-[acyl-carrier protein] <=> S-Adenosyl-L-homocysteine + Malonyl-[acp] methyl ester (R09543, EC 2.1.1.197). Catalysed by malonyl-CoA O-methyltransferase: bioC (HBA18_07840).
2. Malonyl-[acp] methyl ester => 3-Ketoglutaryl-[acp] methyl ester. Malonyl-[acp] methyl ester + Malonyl-[acyl-carrier protein] <=> 3-Ketoglutaryl-[acp] methyl ester + CO2 + Acyl-carrier protein (R10115, EC 2.3.1.179, 2.3.1.41). Catalysed by 3-oxoacyl-[acyl-carrier-protein] synthase I: fabB (HBA18_10010); 3-oxoacyl-[acyl-carrier-protein] synthase II: fabF (HBA18_08750).
3. 3-Ketoglutaryl-[acp] methyl ester => 3-Hydroxyglutaryl-[acp] methyl ester. 3-Ketoglutaryl-[acp] methyl ester + NADPH + H+ <=> 3-Hydroxyglutaryl-[acp] methyl ester + NADP+ (R10116, EC 1.1.1.100). Catalysed by 3-oxoacyl-[acyl-carrier protein] reductase: fabG (HBA18_08760), fabG (HBA18_15490).
4. 3-Hydroxyglutaryl-[acp] methyl ester => Enoylglutaryl-[acp] methyl ester. 3-Hydroxyglutaryl-[acp] methyl ester <=> Enoylglutaryl-[acp] methyl ester + H2O (R10117, EC 4.2.1.59). Catalysed by 3-hydroxyacyl-[acyl-carrier-protein] dehydratase: fabZ (HBA18_03480).
5. Enoylglutaryl-[acp] methyl ester => Glutaryl-[acp] methyl ester. Enoylglutaryl-[acp] methyl ester + NADPH + H+ <=> Glutaryl-[acp] methyl ester + NADP+ (R10118, EC 1.3.1.10). Catalysed by enoyl-[acyl-carrier protein] reductase I: fabI (HBA18_15520).
6. Glutaryl-[acp] methyl ester => 3-Ketopimeloyl-[acp] methyl ester. Glutaryl-[acp] methyl ester + Malonyl-[acyl-carrier protein] <=> 3-Ketopimeloyl-[acp] methyl ester + CO2 + Acyl-carrier protein (R10119, EC 2.3.1.179, 2.3.1.41). Catalysed by 3-oxoacyl-[acyl-carrier-protein] synthase I: fabB; 3-oxoacyl-[acyl-carrier-protein] synthase II: fabF.
7. 3-Ketopimeloyl-[acp] methyl ester => 3-Hydroxypimeloyl-[acp] methyl ester. 3-Ketopimeloyl-[acp] methyl ester + NADPH + H+ <=> 3-Hydroxypimeloyl-[acp] methyl ester + NADP+ (R10120, EC 1.1.1.100). Catalysed by 3-oxoacyl-[acyl-carrier protein] reductase: fabG.
8. 3-Hydroxypimeloyl-[acp] methyl ester => Enoylpimeloyl-[acp] methyl ester. 3-Hydroxypimeloyl-[acp] methyl ester <=> Enoylpimeloyl-[acp] methyl ester + H2O (R10121, EC 4.2.1.59). Catalysed by 3-hydroxyacyl-[acyl-carrier-protein] dehydratase: fabZ.
9. Enoylpimeloyl-[acp] methyl ester => Pimeloyl-[acyl-carrier protein] methyl ester. Enoylpimeloyl-[acp] methyl ester + NADPH + H+ <=> Pimeloyl-[acyl-carrier protein] methyl ester + NADP+ (R10122, EC 1.3.1.10). Catalysed by enoyl-[acyl-carrier protein] reductase I: fabI.
10. Pimeloyl-[acyl-carrier protein] methyl ester => Pimeloyl-[acyl-carrier protein]. Pimeloyl-[acyl-carrier protein] methyl ester + H2O <=> Pimeloyl-[acyl-carrier protein] + Methanol (R09725, EC 3.1.1.85). Catalysed by pimeloyl-[acyl-carrier protein] methyl ester esterase: bioH (HBA18_00550).

## Menaquinone biosynthesis, chorismate (+ polyprenyl-PP) => menaquinol (module M00116, complete in this genome)
1. Chorismate <=> Isochorismate (R01717, EC 5.4.4.2). Catalysed by menaquinone-specific isochorismate synthase: HBA18_09870.
2. Isochorismate => 2-Succinyl-5-enolpyruvyl-6-hydroxy-3-cyclohexene-1-carboxylate. Isochorismate + 2-Oxoglutarate <=> 2-Succinyl-5-enolpyruvyl-6-hydroxy-3-cyclohexene-1-carboxylate + CO2 (R08165, EC 2.2.1.9). Catalysed by 2-succinyl-5-enolpyruvyl-6-hydroxy-3-cyclohexene-1-carboxylate synthase: HBA18_09865.
3. 2-Succinyl-5-enolpyruvyl-6-hydroxy-3-cyclohexene-1-carboxylate => (1R,6R)-6-Hydroxy-2-succinylcyclohexa-2,4-diene-1-carboxylate. 2-Succinyl-5-enolpyruvyl-6-hydroxy-3-cyclohexene-1-carboxylate <=> (1R,6R)-6-Hydroxy-2-succinylcyclohexa-2,4-diene-1-carboxylate + Pyruvate (R08166, EC 4.2.99.20). Catalysed by 2-succinyl-6-hydroxy-2,4-cyclohexadiene-1-carboxylate synthase: menH (HBA18_09860).
4. (1R,6R)-6-Hydroxy-2-succinylcyclohexa-2,4-diene-1-carboxylate => 2-Succinylbenzoate. 2-Succinylbenzoate + H2O <=> (1R,6R)-6-Hydroxy-2-succinylcyclohexa-2,4-diene-1-carboxylate (R04031, EC 4.2.1.113). Catalysed by o-succinylbenzoate synthase: menC (HBA18_09850).
5. 2-Succinylbenzoate => 2-Succinylbenzoyl-CoA. ATP + 2-Succinylbenzoate + CoA <=> AMP + Diphosphate + 2-Succinylbenzoyl-CoA (R04030, EC 6.2.1.26). Catalysed by o-succinylbenzoate---CoA ligase: HBA18_09845.
6. 2-Succinylbenzoyl-CoA => 1,4-Dihydroxy-2-naphthoyl-CoA. 2-Succinylbenzoyl-CoA <=> 1,4-Dihydroxy-2-naphthoyl-CoA + H2O (R07263, EC 4.1.3.36). Catalysed by naphthoate synthase: menB (HBA18_09855).
7. 1,4-Dihydroxy-2-naphthoyl-CoA => 1,4-Dihydroxy-2-naphthoate. 1,4-Dihydroxy-2-naphthoyl-CoA + H2O <=> 1,4-Dihydroxy-2-naphthoate + CoA (R07262, EC 3.1.2.28). Catalysed by 1,4-dihydroxy-2-naphthoyl-CoA hydrolase: HBA18_13890.
8. 1,4-Dihydroxy-2-naphthoate + all-trans-Polyprenyl diphosphate => Demethylmenaquinol. all-trans-Polyprenyl diphosphate + 1,4-Dihydroxy-2-naphthoate <=> Demethylmenaquinol + Diphosphate + CO2 (R10757, EC 2.5.1.74). Catalysed by 1,4-dihydroxy-2-naphthoate polyprenyltransferase: HBA18_00975.
9. Demethylmenaquinol => Menaquinol. Demethylmenaquinol + S-Adenosyl-L-methionine <=> Menaquinol + S-Adenosyl-L-homocysteine (R09736, EC 2.1.1.163). Catalysed by demethylmenaquinone methyltransferase / 2-methoxy-6-polyprenyl-1,4-benzoquinol methylase: ubiE (HBA18_00205).

## Ubiquinone biosynthesis, prokaryotes, chorismate (+ polyprenyl-PP) => ubiquinol (module M00117, complete in this genome)
1. Chorismate <=> 4-Hydroxybenzoate. 4-Hydroxybenzoate + Pyruvate <=> Chorismate (R01302, EC 4.1.3.40). Catalysed by chorismate lyase: HBA18_00460.
2. 4-Hydroxybenzoate + all-trans-Polyprenyl diphosphate => 4-Hydroxy-3-polyprenylbenzoate. all-trans-Polyprenyl diphosphate + 4-Hydroxybenzoate <=> 4-Hydroxy-3-polyprenylbenzoate + Diphosphate (R05000, EC 2.5.1.39). Catalysed by 4-hydroxybenzoate polyprenyltransferase: ubiA (HBA18_00465).
3. 4-Hydroxy-3-polyprenylbenzoate => 2-Polyprenylphenol. 2-Polyprenylphenol + CO2 <=> 4-Hydroxy-3-polyprenylbenzoate (R04985, EC 4.1.1.98). Catalysed by 4-hydroxy-3-polyprenylbenzoate decarboxylase: ubiD (HBA18_00305); flavin prenyltransferase: HBA18_11935.
4. 2-Polyprenylphenol => 2-Polyprenyl-6-hydroxyphenol. 2-Polyprenylphenol + NADPH + H+ + Oxygen <=> 2-Polyprenyl-6-hydroxyphenol + NADP+ + H2O (R08768, EC 1.14.13.240). Catalysed by 2-polyprenylphenol 6-hydroxylase: HBA18_02825.
5. 2-Polyprenyl-6-hydroxyphenol => 2-Polyprenyl-6-methoxyphenol. 2-Polyprenyl-6-hydroxyphenol + S-Adenosyl-L-methionine <=> 2-Polyprenyl-6-methoxyphenol + S-Adenosyl-L-homocysteine (R08769, EC 2.1.1.222). Catalysed by 2-polyprenyl-6-hydroxyphenyl methylase / 3-demethylubiquinone-9 3-methyltransferase: ubiG (HBA18_05285).
6. 2-Polyprenyl-6-methoxyphenol => 2-Methoxy-6-all-trans-polyprenyl-1,4-benzoquinol. 2-Polyprenyl-6-methoxyphenol + Oxygen <=> 2-Methoxy-6-all-trans-polyprenyl-1,4-benzoquinol + H2O (R12658, EC 1.14.13.-). Catalysed by 2-octaprenyl-6-methoxyphenol hydroxylase: ubiH (HBA18_02820).
7. 2-Methoxy-6-all-trans-polyprenyl-1,4-benzoquinol => 5-Methoxy-2-methyl-3-(all-trans-polyprenyl)benzene-1,4-diol. S-Adenosyl-L-methionine + 2-Methoxy-6-all-trans-polyprenyl-1,4-benzoquinol <=> S-Adenosyl-L-homocysteine + 5-Methoxy-2-methyl-3-(all-trans-polyprenyl)benzene-1,4-diol (R09737, EC 2.1.1.201). Catalysed by demethylmenaquinone methyltransferase / 2-methoxy-6-polyprenyl-1,4-benzoquinol methylase: ubiE.
8. 5-Methoxy-2-methyl-3-(all-trans-polyprenyl)benzene-1,4-diol => 3-Demethylubiquinol. 5-Methoxy-2-methyl-3-(all-trans-polyprenyl)benzene-1,4-diol + Reduced acceptor + Oxygen <=> 3-Demethylubiquinol + Acceptor + H2O (R12067, EC 1.14.99.60). Catalysed by 3-demethoxyubiquinol 3-hydroxylase: HBA18_04085.
9. 3-Demethylubiquinol => Ubiquinol. S-Adenosyl-L-methionine + 3-Demethylubiquinol <=> S-Adenosyl-L-homocysteine + Ubiquinol (R12657, EC 2.1.1.64). Catalysed by 2-polyprenyl-6-hydroxyphenyl methylase / 3-demethylubiquinone-9 3-methyltransferase: ubiG.

## Thiamine biosynthesis, prokaryotes, AIR (+ DXP/tyrosine) => TMP/TPP (module M00127, complete in this genome)
1. Sulfur-carrier protein => Adenylyl-[sulfur-carrier protein]. Sulfur-carrier protein + ATP <=> Adenylyl-[sulfur-carrier protein] + Diphosphate (R07459, EC 2.7.7.73). Catalysed by sulfur carrier protein ThiS adenylyltransferase: HBA18_00150.
2. Adenylyl-[sulfur-carrier protein] => Thiocarboxy-[sulfur-carrier protein]. [Enzyme]-S-sulfanylcysteine + Adenylyl-[sulfur-carrier protein] + Reduced acceptor <=> AMP + Thiocarboxy-[sulfur-carrier protein] + [Enzyme]-cysteine + Acceptor (R07461, EC 2.8.1.4). Catalysed by tRNA uracil 4-sulfurtransferase: thiI (HBA18_03715).
3. New starting compound: L-Tyrosine => Iminoglycine. L-Tyrosine + S-Adenosyl-L-methionine + Reduced acceptor <=> Iminoglycine + 4-Cresol + 5'-Deoxyadenosine + L-Methionine + Acceptor (R10246, EC 4.1.99.19). Catalysed by 2-iminoacetate synthase: thiH (HBA18_00165).
4. 1-Deoxy-D-xylulose 5-phosphate + Iminoglycine + Thiocarboxy-[sulfur-carrier protein] => 2-[(2R,5Z)-2-Carboxy-4-methylthiazol-5(2H)-ylidene]ethyl phosphate. 1-Deoxy-D-xylulose 5-phosphate + Iminoglycine + Thiocarboxy-[sulfur-carrier protein] <=> 2-[(2R,5Z)-2-Carboxy-4-methylthiazol-5(2H)-ylidene]ethyl phosphate + Sulfur-carrier protein + 2 H2O (R10247, EC 2.8.1.10). Catalysed by thiazole synthase: HBA18_00160.
5. 2-[(2R,5Z)-2-Carboxy-4-methylthiazol-5(2H)-ylidene]ethyl phosphate => 2-(2-Carboxy-4-methylthiazol-5-yl)ethyl phosphate. Reaction R09977. No gene is listed for this step.
6. New starting compound: Aminoimidazole ribotide => 4-Amino-2-methyl-5-(phosphooxymethyl)pyrimidine. Aminoimidazole ribotide + S-Adenosyl-L-methionine <=> 4-Amino-2-methyl-5-(phosphooxymethyl)pyrimidine + 5'-Deoxyadenosine + L-Methionine + Formate + CO (R03472, EC 4.1.99.17). Catalysed by phosphomethylpyrimidine synthase: thiC (HBA18_00140).
7. 4-Amino-2-methyl-5-(phosphooxymethyl)pyrimidine => 4-Amino-5-hydroxymethyl-2-methylpyrimidine diphosphate. ATP + 4-Amino-2-methyl-5-(phosphooxymethyl)pyrimidine <=> ADP + 4-Amino-5-hydroxymethyl-2-methylpyrimidine diphosphate (R04509, EC 2.7.4.7). Catalysed by hydroxymethylpyrimidine/phosphomethylpyrimidine kinase: thiD (HBA18_15795).
8. 4-Amino-5-hydroxymethyl-2-methylpyrimidine diphosphate + 2-(2-Carboxy-4-methylthiazol-5-yl)ethyl phosphate => Thiamin monophosphate. 4-Amino-5-hydroxymethyl-2-methylpyrimidine diphosphate + 2-(2-Carboxy-4-methylthiazol-5-yl)ethyl phosphate <=> Thiamin monophosphate + Diphosphate + CO2 (R10712, EC 2.5.1.3). Catalysed by thiamine-phosphate pyrophosphorylase: thiE (HBA18_00145).
9. Thiamin monophosphate => Thiamin diphosphate. ATP + Thiamin monophosphate <=> ADP + Thiamin diphosphate (R00617, EC 2.7.4.16). Catalysed by thiamine-monophosphate kinase: thiL (HBA18_10445).

## Siroheme biosynthesis, glutamyl-tRNA => siroheme (module M00846, complete in this genome)
1. L-Glutamyl-tRNA(Glu) => (S)-4-Amino-5-oxopentanoate. Reaction R04109 (hemA), as in step 2 of module M00121.
2. (S)-4-Amino-5-oxopentanoate => 5-Aminolevulinate. Reaction R02272 (hemL), as in step 3 of module M00121.
3. 5-Aminolevulinate => Porphobilinogen. Reaction R00036 (hemB), as in step 4 of module M00121.
4. Porphobilinogen => Hydroxymethylbilane. Reaction R00084 (hemC), as in step 5 of module M00121.
5. Hydroxymethylbilane => Uroporphyrinogen III. Reaction R03165 (HBA18_13055), as in step 6 of module M00121.
6. Uroporphyrinogen III => Precorrin 2. 2 S-Adenosyl-L-methionine + Uroporphyrinogen III <=> 2 S-Adenosyl-L-homocysteine + Precorrin 2 (R03194, EC 2.1.1.107). Catalysed by uroporphyrin-III C-methyltransferase / precorrin-2 dehydrogenase / sirohydrochlorin ferrochelatase: cobA (HBA18_12030); uroporphyrin-III C-methyltransferase: HBA18_13060.
7. Precorrin 2 => Sirohydrochlorin. Precorrin 2 + NAD+ <=> Sirohydrochlorin + NADH + H+ (R03947, EC 1.3.1.76). Catalysed by uroporphyrin-III C-methyltransferase / precorrin-2 dehydrogenase / sirohydrochlorin ferrochelatase: cobA.
8. Sirohydrochlorin => Siroheme. Siroheme + 2 H+ <=> Fe2+ + Sirohydrochlorin (R02864, EC 4.99.1.4). Catalysed by uroporphyrin-III C-methyltransferase / precorrin-2 dehydrogenase / sirohydrochlorin ferrochelatase: cobA.

## Ubiquinone biosynthesis, O2-independent, prokaryotes, chorismate (+ polyprenyl-PP) => ubiquinol (module M00989, complete in this genome)
1. Chorismate <=> 4-Hydroxybenzoate. Reaction R01302 (HBA18_00460), as in step 1 of module M00117.
2. 4-Hydroxybenzoate + all-trans-Polyprenyl diphosphate => 4-Hydroxy-3-polyprenylbenzoate. Reaction R05000 (ubiA), as in step 2 of module M00117.
3. 4-Hydroxy-3-polyprenylbenzoate => 2-Polyprenylphenol. Reaction R04985 (ubiD, HBA18_11935), as in step 3 of module M00117.
4. 2-Polyprenylphenol => 2-Polyprenyl-6-hydroxyphenol. 2-Polyprenylphenol + Prephenate + Acceptor <=> 2-Polyprenyl-6-hydroxyphenol + Phenylpyruvate + CO2 + Reduced acceptor (R13439, EC 1.97.1.15). Catalysed by 2-(all-trans-polyprenyl)phenol 6-hydroxylase (prephenate) UbiU: HBA18_05780; 2-(all-trans-polyprenyl)phenol 6-hydroxylase (prephenate) UbiV: HBA18_05785.
5. 2-Polyprenyl-6-hydroxyphenol => 2-Polyprenyl-6-methoxyphenol. Reaction R08769 (ubiG), as in step 5 of module M00117.
6. 2-Polyprenyl-6-methoxyphenol => 2-Methoxy-6-all-trans-polyprenyl-1,4-benzoquinol. 2-Polyprenyl-6-methoxyphenol + Prephenate + Acceptor <=> 2-Methoxy-6-all-trans-polyprenyl-1,4-benzoquinol + Phenylpyruvate + CO2 + Reduced acceptor (R13440, EC 1.97.1.15). Catalysed by 2-(all-trans-polyprenyl)phenol 6-hydroxylase (prephenate) UbiU: HBA18_05780; 2-(all-trans-polyprenyl)phenol 6-hydroxylase (prephenate) UbiV: HBA18_05785.
7. 2-Methoxy-6-all-trans-polyprenyl-1,4-benzoquinol => 5-Methoxy-2-methyl-3-(all-trans-polyprenyl)benzene-1,4-diol. Reaction R09737 (ubiE), as in step 7 of module M00117.
8. 5-Methoxy-2-methyl-3-(all-trans-polyprenyl)benzene-1,4-diol => 3-Demethylubiquinol. 5-Methoxy-2-methyl-3-(all-trans-polyprenyl)benzene-1,4-diol + Prephenate + Acceptor <=> 3-Demethylubiquinol + Phenylpyruvate + CO2 + Reduced acceptor (R13441, EC 1.97.1.15). Catalysed by 2-(all-trans-polyprenyl)phenol 6-hydroxylase (prephenate) UbiU: HBA18_05780; 2-(all-trans-polyprenyl)phenol 6-hydroxylase (prephenate) UbiV: HBA18_05785.
9. 3-Demethylubiquinol => Ubiquinol. Reaction R12657 (ubiG), as in step 9 of module M00117.

## Tetrahydrofolate biosynthesis, GTP => THF (module M00126, complete in this genome)
1. GTP => Formamidopyrimidine nucleoside triphosphate. GTP + H2O <=> Formamidopyrimidine nucleoside triphosphate (R00428, EC 3.5.4.16). Catalysed by GTP cyclohydrolase IA: folE (HBA18_07935).
2. Formamidopyrimidine nucleoside triphosphate => 2,5-Diaminopyrimidine nucleoside triphosphate. Formamidopyrimidine nucleoside triphosphate + H2O <=> 2,5-Diaminopyrimidine nucleoside triphosphate + Formate (R05046, EC 3.5.4.16). Catalysed by GTP cyclohydrolase IA: folE.
3. 2,5-Diaminopyrimidine nucleoside triphosphate <=> 2,5-Diamino-6-(5'-triphosphoryl-3',4'-trihydroxy-2'-oxopentyl)-amino-4-oxopyrimidine (R05048, EC 3.5.4.16). Catalysed by GTP cyclohydrolase IA: folE.
4. 2,5-Diamino-6-(5'-triphosphoryl-3',4'-trihydroxy-2'-oxopentyl)-amino-4-oxopyrimidine => 7,8-Dihydroneopterin 3'-triphosphate. 7,8-Dihydroneopterin 3'-triphosphate + H2O <=> 2,5-Diamino-6-(5'-triphosphoryl-3',4'-trihydroxy-2'-oxopentyl)-amino-4-oxopyrimidine (R04639, EC 3.5.4.16). Catalysed by GTP cyclohydrolase IA: folE.
5. 7,8-Dihydroneopterin 3'-triphosphate => Dihydroneopterin phosphate. Reaction R04638. No gene is listed for this step.
6. Dihydroneopterin phosphate => 7,8-Dihydroneopterin. Reaction R04621. No gene is listed for this step.
  Alternative to steps 5-6: 7,8-Dihydroneopterin 3'-triphosphate => 7,8-Dihydroneopterin. 7,8-Dihydroneopterin 3'-triphosphate + 3 H2O <=> 7,8-Dihydroneopterin + 3 Orthophosphate (R04620, EC 3.1.3.1). Catalysed by alkaline phosphatase: HBA18_01070.
7. 7,8-Dihydroneopterin => 6-(Hydroxymethyl)-7,8-dihydropterin. 7,8-Dihydroneopterin <=> Glycolaldehyde + 6-(Hydroxymethyl)-7,8-dihydropterin (R03504, EC 4.1.2.25). Catalysed by 7,8-dihydroneopterin aldolase/epimerase/oxygenase: folB (HBA18_01680).
8. 6-(Hydroxymethyl)-7,8-dihydropterin => 6-Hydroxymethyl-7,8-dihydropterin diphosphate. ATP + 6-(Hydroxymethyl)-7,8-dihydropterin <=> AMP + 6-Hydroxymethyl-7,8-dihydropterin diphosphate (R03503, EC 2.7.6.3). Catalysed by 2-amino-4-hydroxy-6-hydroxymethyldihydropteridine diphosphokinase: folK (HBA18_01675), folK (HBA18_02530).
9. From the product of step 7: 6-(Hydroxymethyl)-7,8-dihydropterin => Dihydropteroate. 6-(Hydroxymethyl)-7,8-dihydropterin + 4-Aminobenzoate <=> Dihydropteroate + H2O (R03066, EC 2.5.1.15). Catalysed by dihydropteroate synthase: folP (HBA18_11175).
10. From the product of step 8: 6-Hydroxymethyl-7,8-dihydropterin diphosphate => Dihydropteroate. 6-Hydroxymethyl-7,8-dihydropterin diphosphate + 4-Aminobenzoate <=> Diphosphate + Dihydropteroate (R03067, EC 2.5.1.15). Catalysed by dihydropteroate synthase: folP.
11. Dihydropteroate => Dihydrofolate. ATP + Dihydropteroate + L-Glutamate <=> ADP + Orthophosphate + Dihydrofolate (R02237, EC 6.3.2.12, 6.3.2.17). Catalysed by dihydrofolate synthase / folylpolyglutamate synthase: folC (HBA18_09980).
12. Dihydrofolate <=> Tetrahydrofolate. Tetrahydrofolate + NAD+ <=> Dihydrofolate + NADH + H+ (R00936, EC 1.5.1.3). Catalysed by dihydrofolate reductase: folA (HBA18_11880). Alternatively: Tetrahydrofolate + NADP+ <=> Dihydrofolate + NADPH + H+ (R00939, EC 1.5.1.3). Catalysed by dihydrofolate reductase: folA.

## Pyridoxal phosphate biosynthesis, erythrose-4P => pyridoxal-P (module M00124, complete in this genome)
1. D-Erythrose 4-phosphate <=> 4-Phospho-D-erythronate. D-Erythrose 4-phosphate + NAD+ + H2O <=> 4-Phospho-D-erythronate + NADH + H+ (R01825, EC 1.2.1.72). Catalysed by D-erythrose 4-phosphate dehydrogenase: epd (HBA18_11415).
2. 4-Phospho-D-erythronate <=> 2-Oxo-3-hydroxy-4-phosphobutanoate. 4-Phospho-D-erythronate + NAD+ <=> 2-Oxo-3-hydroxy-4-phosphobutanoate + NADH + H+ (R04210, EC 1.1.1.290). Catalysed by erythronate-4-phosphate dehydrogenase: HBA18_10005.
3. 2-Oxo-3-hydroxy-4-phosphobutanoate <=> O-Phospho-4-hydroxy-L-threonine. O-Phospho-4-hydroxy-L-threonine + 2-Oxoglutarate <=> 2-Oxo-3-hydroxy-4-phosphobutanoate + L-Glutamate (R05085, EC 2.6.1.52). Catalysed by phosphoserine aminotransferase: serC (HBA18_05295).
4. O-Phospho-4-hydroxy-L-threonine => 2-Amino-3-oxo-4-phosphonooxybutyrate. O-Phospho-4-hydroxy-L-threonine + NAD+ <=> 2-Amino-3-oxo-4-phosphonooxybutyrate + NADH + H+ (R05681, EC 1.1.1.262). Catalysed by 4-hydroxythreonine-4-phosphate dehydrogenase: pdxA (HBA18_11860).
5. 2-Amino-3-oxo-4-phosphonooxybutyrate => 3-Amino-2-oxopropyl phosphate. 2-Amino-3-oxo-4-phosphonooxybutyrate <=> 3-Amino-2-oxopropyl phosphate + CO2 (R07406, EC 1.1.1.262). Catalysed by 4-hydroxythreonine-4-phosphate dehydrogenase: pdxA.
